A KEGG organism pathway
Organism: Streptococcus suis S735 (serotype 2) (Prokaryotes > Bacteria > Bacilli > Streptococcus)
Projected from a reference pathway through KEGG orthologs, so not all of it need apply to this organism.

## Reaction sequence 1
(1) L-Glutamate => gamma-L-Glutamyl-L-cysteine. ATP + L-Glutamate + L-Cysteine <=> ADP + Orthophosphate + gamma-L-Glutamyl-L-cysteine (R00894, EC 6.3.2.2). Catalysed by glutamate---cysteine ligase: YYK_08465.
(2) gamma-L-Glutamyl-L-cysteine => Glutathione. ATP + gamma-L-Glutamyl-L-cysteine + Glycine <=> ADP + Orthophosphate + Glutathione (R00497, EC 6.3.2.3). Catalysed by glutamate---cysteine ligase / glutathione synthase: YYK_08465.

## Further reactions
  NADPH + Glutathione disulfide => NADP+ + Glutathione. 2 Glutathione + NADP+ <=> Glutathione disulfide + NADPH + H+ (R00115, EC 1.8.1.7). Catalysed by glutathione reductase (NADPH): YYK_02210.
  Glutathione => Glutathione disulfide. Hydrogen peroxide + 2 Glutathione <=> Glutathione disulfide + 2 H2O (R00274, EC 1.11.1.9). Catalysed by glutathione peroxidase: YYK_02865.
  NADP+ => NADPH. Isocitrate + NADP+ <=> 2-Oxoglutarate + CO2 + NADPH + H+ (R00267, EC 1.1.1.42). Catalysed by isocitrate dehydrogenase: YYK_04955.
  NADP+ => NADPH. 6-Phospho-D-gluconate + NADP+ <=> D-Ribulose 5-phosphate + CO2 + NADPH + H+ (R01528, EC 1.1.1.44). Catalysed by 6-phosphogluconate dehydrogenase: YYK_07385.
  NADP+ => NADPH. beta-D-Glucose 6-phosphate + NADP+ <=> D-Glucono-1,5-lactone 6-phosphate + NADPH + H+ (R02736, EC 1.1.1.363, 1.1.1.49). Catalysed by glucose-6-phosphate 1-dehydrogenase: YYK_04880.

Name of this pathway: Glutathione metabolism - Streptococcus suis S735 (serotype 2)
KEGG pathway sup00480
Class: Metabolism > Metabolism of other amino acids
